One subsystem of Generated by homology with MetaCyc database (JunGeng/Microbiota-D3), a genome-scale metabolic model of Edwardsiella tarda: 4 reactions and 8 genes.

1. fumarase;fumarate hydratase;fumarase C;fumarase A;fumarase B, EC 4.2.1.2
   (S)-malate <-> fumarate + H2O  (system)
   Genes: fumA or WP_005294022.1

2. fumarate reductase, EC 1.3.5.4
   fumarate + MQH2 <-> Menaquinones + succinate  (system)
   Genes: frdD or K8O98_RS03595 or frdA or frdC

3. succinyl-CoA synthetase (ADP-forming);succinate-CoA ligase;Succinyl-CoA ligase;succinyl-CoA ligase, EC 6.2.1.5
   ATP + CoA + succinate <-> ADP + phosphate + succinyl-CoA  (system)
   Genes: sucD

4. malate dehydrogenase;malate dehydrogenase (NAD-linked);malate dehydrogenase (NAD), EC 1.1.1.37
   (S)-malate + NAD+ <-> NADH + oxaloacetate + H+  (system)
   Genes: mdh

Subsystem: incomplete reductive TCA cycle